De Novo Triacylglycerol Biosynthesis TG(15:0/18:3(6Z,9Z,12Z)/15:0) (SMP0167906)

Organism: Rattus norvegicus
Category: Metabolite Pathway / Metabolic
Propagated by homology from SMP0017328

Description
A triglyceride (TG, triacylglycerol, TAG, or triacylglyceride) is an ester derived from glycerol and three fatty acids. Triglycerides are the main constituents of body fat in humans and other animals, as well as vegetable fat. They are also present in the blood to enable the bidirectional transference of adipose fat and blood glucose from the liver, and are a major component of human skin oils. (Wikipedia) De novo biosynthesis of triglycerides is also known as the phosphatidic acid pathway, and it is mainly associated with the liver and adipose tissue. All membrane-localized enzymes are coloured dark green in the image. First, dihydroxyacetone phosphate (or glycerone phosphate) from glycolysis is used by the cytosolic enzyme glycerol-3-phosphate dehydrogenase [NAD(+)] to synthesize sn-glycerol 3-phosphate. Second, the mitochondrial outer membrane enzyme glycerol-3-phosphate acyltransferase esterifies an acyl-group to the sn-1 position of sn-glycerol 3-phosphate to form 1-acyl-sn-glycerol 3-phosphate (lysophosphatidic acid or LPA). The next three steps are localized to the endoplasmic reticulum membrane. The enzyme 1-acyl-sn-glycerol-3-phosphate acyltransferase converts LPA into phosphatidic acid (1,2-diacyl-sn-glycerol 3-phosphate) by esterifying an acyl-group to the sn-2 position of the glycerol backbone. Next, magnesium-dependent phosphatidate phosphatase catalyzes the conversion of phosphatidic acid into diacylglycerol. Last, the enzyme diacylglycerol O-acyltransferase synthesizes triacylglycerol from diacylglycerol and a fatty acyl-CoA.

Reactions among these elements
1. Dihydroxyacetone phosphate + NADH => Glycerol 3-phosphate + NAD; catalyst: Glycerol-3-phosphate dehydrogenase [NAD(+)], cytoplasmic
2. Pentadecanoyl-CoA + Glycerol 3-phosphate => Coenzyme A + LysoPA(15:0/0:0); catalyst: Glycerol-3-phosphate acyltransferase (Gpat2), glycerol-3-phosphate acyltransferase
3. LysoPA(15:0/0:0) + γ-Linolenoyl-CoA => Coenzyme A + PA(15:0/18:3(6Z,9Z,12Z)); catalyst: 1-Acyl-sn-glycerol-3-phosphate acyltransferase
4. PA(15:0/18:3(6Z,9Z,12Z)) + Water => DG(15:0/18:3(6Z,9Z,12Z)/0:0) + Phosphate; catalyst: Phosphatidate phosphatase
5. DG(15:0/18:3(6Z,9Z,12Z)/0:0) + Pentadecanoyl-CoA => TG(15:0/18:3(6Z,9Z,12Z)/15:0) + Coenzyme A; catalyst: Diacylglycerol O-acyltransferase

Proteins
Glycerol-3-phosphate dehydrogenase [NAD(+)], cytoplasmic (Gpd1, Q5I0F4)

Metabolites
Coenzyme A; DG(15:0/18:3(6Z,9Z,12Z)/0:0); Dihydroxyacetone phosphate; Glycerol 3-phosphate; Hydrogen Ion; LysoPA(15:0/0:0); NAD; NADH; PA(15:0/18:3(6Z,9Z,12Z)); Pentadecanoyl-CoA; Phosphate; TG(15:0/18:3(6Z,9Z,12Z)/15:0); Water; γ-Linolenoyl-CoA

References
PMID 15057822, PMID 22673903